Pentose and glucuronate interconversions in Salmonella enterica subsp enterica serovar Enteritidis str 642046 4 7
Subsystem of AGORA2 Salmonella enterica subsp enterica serovar Enteritidis str 642046 4 7, a genome-scale metabolic model of Salmonella enterica subsp enterica serovar Enteritidis str 642046 4 7, version 2.01. It holds 30 reactions and 54 genes.

- 2-Dehydro-3-deoxy-L-pentonate <=> glycolaldehyde + Pyruvate in the cytosol. 2-dehydro-3-deoxy-D-pentonate aldolase, encoded by WP_001198739.1.
- 2-Dehydro-3-deoxy-D-fuconate <=> (R)-lactaldehyde + Pyruvate in the cytosol. 2-Dehydro-3-deoxy-D-fuconate glycolaldehyde, encoded by WP_001198739.1.
- H+ + (R)-lactaldehyde + NADH <=> (R)-propane-1,2-diol + NAD+ in the cytosol. lacaldehyde reductase (R-propane-1,2-diol forming) (EC 1.1.1.77), encoded by SEEE4647_RS40480 or WP_000013564.1 or WP_000009264.1.
- H+ + (R)-lactaldehyde + NADPH <=> (R)-propane-1,2-diol + NADP+ in the cytosol. Lacaldehyde reductase (R-propane-1,2-diol forming), NADPH (EC 1.1.1.21), encoded by SEEE4647_RS38240.
- D-ribulose 5-phosphate(2-) <=> D-Arabinose 5-phosphate in the cytosol. arabinose-5-phosphate isomerase (EC 5.3.1.13), encoded by SEEE4647_RS39245 or SEEE4647_RS40705.
- D-Arabinose + ATP <=> ADP + D-Arabinose 5-phosphate + H+ in the cytosol. ATP:D-arabinose 5-phosphotransferase, encoded by SEEE4647_RS36330.
- D-Altronate => 2-Dehydro-3-deoxy-D-gluconate + H2O in the cytosol. altronate hydrolase (EC 4.2.1.7), encoded by SEEE4647_RS40990.
- 2-Dehydro-3-deoxy-D-gluconate + ATP => 2-Dehydro-3-deoxy-D-gluconate 6-phosphate + ADP + H+ in the cytosol. 2-dehydro-3-deoxygluconokinase (EC 2.7.1.178, 2.7.1.45), encoded by SEEE4647_RS31180.
- 2-Dehydro-3-deoxy-D-gluconate + NAD+ <=> 2,5-Diketo-3-deoxy-D-gluconate + H+ + NADH in the cytosol. 2-deoxy-D-gluconate 3-dehydrogenase, encoded by WP_000602485.1 or SEEE4647_RS40700.
- L-arabinose <=> L-Ribulose in the cytosol. L-arabinose isomerase (EC 5.3.1.4), encoded by (WP_000151703.1 or SEEE4647_RS29780) or (SEEE4647_RS37980 or SEEE4647_RS38090 or SEEE4647_RS26605 or WP_001170622.1 or SEEE4647_RS33555).
- 2-Deoxy-D-gluconate + NAD+ <=> 3-Dehydro-2-deoxy-D-gluconate + H+ + NADH in the cytosol. 2-deoxy-D-gluconate 3-dehydrogenase, encoded by WP_000602485.1 or SEEE4647_RS40700.
- D-ribose <=> D-ribulose in the cytosol. D ribose aldose ketose isomerase, encoded by SEEE4647_RS41845.
- L-Galactono-1,4-lactone + O2 <=> L-ascorbate + Hydrogen peroxide + H+ in the cytosol. L-Galactono-1,4-lactone:oxygen 3-oxidoreductase, encoded by WP_000853982.1.
- D-gluconate + NAD+ <=> 5-Dehydro-D-gluconate + H+ + NADH in the cytosol. D-Gluconate:NAD+ 5-oxidoreductase, encoded by WP_000125686.1 or WP_000998685.1.
- gamma-D-Galactonolactone + H2O <=> D-Galactonate + H+ in the cytosol. D-Galactono-1,4-lactone hydroxyacylhydrolase, encoded by WP_000560527.1.
- ATP + D-Galacturonate <=> ADP + D-Galacturonate 1-phosphate in the cytosol. ATP:D-galacturonate 1-phosphotransferase, encoded by WP_000132082.1.
- D-glucuronate <=> D-Fructuronate in the cytosol. glucuronate isomerase (D-glucuronate) (EC 5.3.1.12), encoded by WP_000190182.1 or SEEE4647_RS34095.
- D-Mannonate + NAD+ <=> D-Fructuronate + H+ + NADH in the cytosol. Mannonate oxidoreductase (EC 1.1.1.57), encoded by (WP_001181268.1 or SEEE4647_RS34100 or SEEE4647_RS34360 or SEEE4647_RS45690) or (WP_000437138.1 or WP_000379526.1).
- D-Galacturonate <=> D-Tagaturonate in the cytosol. glucuronate isomerase (D-galacturonate) (EC 5.3.1.12), encoded by SEEE4647_RS34095 or WP_000190182.1.
- 3-keto-L-gulonate-6-phosphate + H+ => CO2 + L-Xylulose 5-phosphate in the cytosol. 3-keto-L-gulonate 6-phosphate decarboxylase (EC 4.1.1.85), encoded by SEEE4647_RS35385.
- L-Ribulose 5-phosphate <=> L-Xylulose 5-phosphate in the cytosol. L-ribulose-5-phosphate 3-epimerase (EC 5.1.3.22, 5.-.-.-), encoded by 984219.3.1606_38.peg or 984219.3.2400_37.peg or 984219.3.465_38.peg.
- D-Mannonate => 2-Dehydro-3-deoxy-D-gluconate + H2O in the cytosol. D-mannonate hydrolyase (EC 4.2.1.8), encoded by SEEE4647_RS34105 or WP_000815479.1.
- ATP + D-ribulose 5-phosphate(2-) <=> ADP + H+ + D-Ribulose 1,5-bisphosphate in the cytosol. ATP:D-ribulose-5-phosphate 1-phosphotransferase (EC 2.7.1.19), encoded by WP_001274690.1 or SEEE4647_RS28515.
- L-Ribulose 5-phosphate <=> D-xylulose 5-phosphate(2-) in the cytosol. L-ribulose-phosphate 4-epimerase (EC 5.1.3.4), encoded by WP_001170769.1 or SEEE4647_RS29775 or WP_000888705.1 or WP_000893174.1.
- ATP + L-xylulose <=> ADP + H+ + L-Xylulose 1-phosphate in the cytosol. Rhamnulokinase (EC 2.7.1.5), encoded by SEEE4647_RS26485 or WP_000143967.1.
- UDPglucose <=> H2O + UDP-4-dehydro-6-deoxy-D-glucose in the cytosol. UDP-glucose 4,6-hydro-lyase (UDP-4-dehydro-6-deoxy-D-glucose-forming), encoded by WP_000815479.1 or SEEE4647_RS34105.
- H2O + 2 NAD+ + UDPglucose <=> 3 H+ + 2 NADH + UDP-D-glucuronate in the cytosol. UDPglucoseNAD+ oxidoreductase (EC 1.1.1.22), encoded by SEEE4647_RS38110 or WP_000704825.1.
- aldehydo-D-xylose <=> D-xylulose in the cytosol. xylose isomerase (EC 5.3.1.5), encoded by (SEEE4647_RS30930 or WP_001149563.1) or (WP_000790036.1 or SEEE4647_RS36170).
- 3-dehydro-L-gulonate + NADP+ <=> (4R,5S)-4,5,6-trihydroxy-2,3-dioxohexanoate + H+ + NADPH in the cytosol. 3-Dehydro-L-gulonate:NAD+ 2-oxidoreductase (EC 1.1.1.130), encoded by SEEE4647_RS30895 or SEEE4647_RS30895.
- (4R,5S)-4,5,6-trihydroxy-2,3-dioxohexanoate + H+ + NADH => 3-dehydro-L-gulonate + NAD+ in the cytosol. 2,3 dioxo-L-gulonate reductase (EC 1.1.1.-), encoded by SEEE4647_RS30895 or SEEE4647_RS30895.

Genes: WP_001198739.1, SEEE4647_RS30895, SEEE4647_RS39245, SEEE4647_RS40705, SEEE4647_RS40990, SEEE4647_RS36330, WP_000151703.1, SEEE4647_RS29780, SEEE4647_RS37980, SEEE4647_RS38090, SEEE4647_RS26605, WP_001170622.1, SEEE4647_RS33555, SEEE4647_RS31180, WP_000602485.1, SEEE4647_RS40700, SEEE4647_RS41845, WP_000853982.1, WP_000125686.1, WP_000998685.1, WP_000560527.1, WP_000132082.1, WP_000190182.1, SEEE4647_RS34095, SEEE4647_RS35385, SEEE4647_RS40480, WP_000013564.1, WP_000009264.1, SEEE4647_RS38240, WP_001181268.1, SEEE4647_RS34100, SEEE4647_RS34360, SEEE4647_RS45690, WP_000437138.1, WP_000379526.1, SEEE4647_RS34105, WP_000815479.1, WP_001274690.1, SEEE4647_RS28515, 984219.3.1606_38.peg, 984219.3.2400_37.peg, 984219.3.465_38.peg, WP_001170769.1, SEEE4647_RS29775, WP_000888705.1, WP_000893174.1, SEEE4647_RS26485, WP_000143967.1, SEEE4647_RS38110, WP_000704825.1, SEEE4647_RS30930, WP_001149563.1, WP_000790036.1, SEEE4647_RS36170